Pathway: Glycerolipid metabolism - Pantoea sp. PSNIH2
KEGG pathway panp00561
Organism: Pantoea sp. PSNIH2 (Prokaryotes > Bacteria > Enterobacteria > Pantoea)
Projected from a reference pathway through KEGG orthologs, so not all of it need apply to this organism.
Class: Metabolism > Lipid metabolism

## Reactions
sn-Glycerol 3-phosphate => 1-Acyl-sn-glycerol 3-phosphate. sn-Glycerol 3-phosphate + Acyl-CoA <=> 1-Acyl-sn-glycerol 3-phosphate + CoA (R00851, EC 2.3.1.15). Catalysed by glycerol-3-phosphate O-acyltransferase: PSNIH2_19640.
1-Acyl-sn-glycerol 3-phosphate => Phosphatidate. Phosphatidate + CoA <=> 1-Acyl-sn-glycerol 3-phosphate + Acyl-CoA (R02241, EC 2.3.1.51). Catalysed by 1-acyl-sn-glycerol-3-phosphate acyltransferase: PSNIH2_01290.
Glycerol => sn-Glycerol 3-phosphate. ATP + Glycerol <=> ADP + sn-Glycerol 3-phosphate (R00847, EC 2.7.1.30). Catalysed by glycerol kinase: PSNIH2_04880, glpK (PSNIH2_16890).
Acyl phosphate + sn-Glycerol 3-phosphate => 1-Acyl-sn-glycerol 3-phosphate. Acyl phosphate + sn-Glycerol 3-phosphate <=> 1-Acyl-sn-glycerol 3-phosphate + Orthophosphate (R12241, EC 2.3.1.275). Catalysed by acyl phosphate:glycerol-3-phosphate acyltransferase: PSNIH2_01165.
1,2-Diacyl-sn-glycerol => Phosphatidate. ATP + 1,2-Diacyl-sn-glycerol <=> ADP + Phosphatidate (R02240, EC 2.7.1.107). Catalysed by diacylglycerol kinase (ATP): PSNIH2_19645.
Glycerol <=> Glycerone. Glycerol + NAD+ <=> Glycerone + NADH + H+ (R01034, EC 1.1.1.6). Catalysed by glycerol dehydrogenase: PSNIH2_06265.
Glycerone => Glycerone phosphate. ATP + Glycerone <=> ADP + Glycerone phosphate (R01011, EC 2.7.1.29). Catalysed by glycerone kinase: PSNIH2_00185.
D-Glycerate => 2-Phospho-D-glycerate. D-Glycerate + ATP <=> 2-Phospho-D-glycerate + ADP (R08572, EC 2.7.1.165). Catalysed by glycerate 2-kinase: PSNIH2_02340.
Glycerol <=> D-Glyceraldehyde. Glycerol + NADP+ <=> D-Glyceraldehyde + NADPH + H+ (R01041, EC 1.1.1.2). Catalysed by alcohol dehydrogenase (NADP+): PSNIH2_13075.
Acyl-[acyl-carrier protein] => Acyl phosphate. Acyl-[acyl-carrier protein] + Orthophosphate <=> Acyl phosphate + Acyl-carrier protein (R12240, EC 2.3.1.274). Catalysed by phosphate acyltransferase: PSNIH2_10285.
